C_acetobutylicum (DriesClose/Validation-PaRMMoSaHN): glyoxylate cycle
Organism: an organism or community that the file does not name
8 reactions and 2 genes.

1. acetyl-CoA:oxaloacetate C-acetyltransferase (thioester-hydrolysing) (rxn00256_c0), EC 2.3.3.3, 2.3.3.16, 2.3.3.1, 4.1.3.7
   H2O + Acetyl-CoA + Oxaloacetate -> H+ + CoA + Citrate  (cytosol)
   Genes: BCPNCO_05135

2. citrate hydroxymutase (rxn00973_c0), EC 4.2.1.3, 4.2.1.4
   Citrate <-> Isocitrate  (cytosol)
   Genes: BCPNCO_05140

3. isocitrate hydro-lyase (cis-aconitate-forming) (rxn01388_c0), EC 4.2.1.3, 4.2.1.4
   Isocitrate <-> H2O + cis-Aconitate  (cytosol)
   Genes: BCPNCO_05140

4. citrate hydro-lyase (cis-aconitate-forming) (rxn00974_c0), EC 4.2.1.3, 4.2.1.4
   Citrate <-> H2O + cis-Aconitate  (cytosol)
   Genes: BCPNCO_05140

5. isocitrate hydro-lyase (cis-aconitate-forming) (rxn15280_c0), EC 4.2.1.3, 4.2.1.4
   D-threo-Isocitric acid <-> H2O + cis-Aconitate  (cytosol)
   Genes: BCPNCO_05140

6. isocitrate hydro-lyase (cis-aconitate-forming) (rxn15281_c0), EC 4.2.1.3, 4.2.1.4
   D-erythro-Isocitric acid <-> H2O + cis-Aconitate  (cytosol)
   Genes: BCPNCO_05140

7. citrate hydroxymutase (rxn15171_c0), EC 4.2.1.3, 4.2.1.4
   Citrate <-> D-threo-Isocitric acid  (cytosol)
   Genes: BCPNCO_05140

8. citrate hydroxymutase (rxn15172_c0), EC 4.2.1.3, 4.2.1.4
   Citrate <-> D-erythro-Isocitric acid  (cytosol)
   Genes: BCPNCO_05140